# Biosynthesis of nucleotide sugars - Peterkaempfera bronchialis
KEGG pathway stri01250
Organism: Peterkaempfera bronchialis (Prokaryotes > Bacteria > Actinomycetota > Peterkaempfera)
Derived from the reference map by orthology, which does not show that the pathway is active here.
Class: Pathway map

UDP-MurNAc biosynthesis, Fru-6P => UDP-MurNAc (module M00995, complete in this genome)
1) D-Fructose 6-phosphate => D-Glucosamine 6-phosphate. L-Glutamine + D-Fructose 6-phosphate <=> L-Glutamate + D-Glucosamine 6-phosphate (R00768, EC 2.6.1.16). Catalysed by glutamine---fructose-6-phosphate transaminase (isomerizing): glmS (C7M71_002020), glmS (C7M71_011710), C7M71_020210.
2) D-Glucosamine 6-phosphate => alpha-D-Glucosamine 1-phosphate. alpha-D-Glucosamine 1-phosphate <=> D-Glucosamine 6-phosphate (R02060, EC 5.4.2.10). Catalysed by phosphoglucosamine mutase: C7M71_011725.
3) alpha-D-Glucosamine 1-phosphate => N-Acetyl-alpha-D-glucosamine 1-phosphate. Acetyl-CoA + alpha-D-Glucosamine 1-phosphate <=> CoA + N-Acetyl-alpha-D-glucosamine 1-phosphate (R05332, EC 2.3.1.157). Catalysed by bifunctional UDP-N-acetylglucosamine pyrophosphorylase / glucosamine-1-phosphate N-acetyltransferase: C7M71_018780.
4) N-Acetyl-alpha-D-glucosamine 1-phosphate => UDP-N-acetyl-alpha-D-glucosamine. UTP + N-Acetyl-alpha-D-glucosamine 1-phosphate <=> Diphosphate + UDP-N-acetyl-alpha-D-glucosamine (R00416, EC 2.7.7.23). Catalysed by bifunctional UDP-N-acetylglucosamine pyrophosphorylase / glucosamine-1-phosphate N-acetyltransferase: C7M71_018780.
5) UDP-N-acetyl-alpha-D-glucosamine => UDP-N-acetyl-3-(1-carboxyvinyl)-D-glucosamine. Phosphoenolpyruvate + UDP-N-acetyl-alpha-D-glucosamine <=> UDP-N-acetyl-3-(1-carboxyvinyl)-D-glucosamine + Orthophosphate (R00660, EC 2.5.1.7). Catalysed by UDP-N-acetylglucosamine 1-carboxyvinyltransferase: C7M71_004745, C7M71_004985, murA (C7M71_010315).
6) UDP-N-acetyl-3-(1-carboxyvinyl)-D-glucosamine => UDP-N-acetylmuramate. UDP-N-acetylmuramate + NAD+ <=> UDP-N-acetyl-3-(1-carboxyvinyl)-D-glucosamine + NADH + H+ (R03191, EC 1.3.1.98). Catalysed by UDP-N-acetylmuramate dehydrogenase: C7M71_004975, C7M71_012140. Alternatively: UDP-N-acetylmuramate + NADP+ <=> UDP-N-acetyl-3-(1-carboxyvinyl)-D-glucosamine + NADPH + H+ (R03192, EC 1.3.1.98). Catalysed by UDP-N-acetylmuramate dehydrogenase: C7M71_004975, C7M71_012140.

UDP-Glc biosynthesis, Glc => UDP-Glc (module M00549, complete in this genome)
1) alpha-D-Glucose => alpha-D-Glucose 6-phosphate. ATP + alpha-D-Glucose <=> ADP + alpha-D-Glucose 6-phosphate (R01786, EC 2.7.1.2). Catalysed by glucokinase: C7M71_003635, C7M71_005040, C7M71_006420, C7M71_012985. Alternatively: Polyphosphate + alpha-D-Glucose <=> Polyphosphate + alpha-D-Glucose 6-phosphate (R02189, EC 2.7.1.63). Catalysed by polyphosphate glucokinase: C7M71_019370.
2) alpha-D-Glucose 6-phosphate => D-Glucose 1-phosphate. D-Glucose 1-phosphate <=> alpha-D-Glucose 6-phosphate (R00959, EC 5.4.2.2). Catalysed by phosphoglucomutase: C7M71_027210.
3) D-Glucose 1-phosphate => UDP-glucose. UTP + D-Glucose 1-phosphate <=> Diphosphate + UDP-glucose (R00289, EC 2.7.7.9). Catalysed by UTP--glucose-1-phosphate uridylyltransferase: C7M71_018230, C7M71_018515.

GDP-Man biosynthesis, Fru-6P => GDP-Man (module M01000, complete in this genome)
1) D-Fructose 6-phosphate <=> D-Mannose 6-phosphate. D-Mannose 6-phosphate <=> D-Fructose 6-phosphate (R00772, EC 5.3.1.8). Catalysed by mannose-6-phosphate isomerase: manA (C7M71_010565).
2) D-Mannose 6-phosphate <=> D-Mannose 1-phosphate (R01818, EC 5.4.2.8). Catalysed by phosphomannomutase: C7M71_010580, C7M71_010860, C7M71_010990; mannose-1-phosphate guanylyltransferase / phosphomannomutase: C7M71_003140.
3) D-Mannose 1-phosphate => GDP-mannose. GTP + D-Mannose 1-phosphate <=> Diphosphate + GDP-mannose (R00885, EC 2.7.7.13). Catalysed by mannose-1-phosphate guanylyltransferase / phosphomannomutase: C7M71_003140.

UDP-Gal biosynthesis, Gal => UDP-Gal (module M00554, complete in this genome)
1) alpha-D-Galactose => alpha-D-Galactose 1-phosphate. ATP + alpha-D-Galactose <=> ADP + alpha-D-Galactose 1-phosphate (R01092, EC 2.7.1.6). Catalysed by galactokinase: galK (C7M71_018740).
2) alpha-D-Galactose 1-phosphate => UDP-alpha-D-galactose. UDP-glucose + alpha-D-Galactose 1-phosphate <=> D-Glucose 1-phosphate + UDP-alpha-D-galactose (R00955, EC 2.7.7.12). Catalysed by UDPglucose--hexose-1-phosphate uridylyltransferase: galT (C7M71_018730).

ADP-LDmanHep biosynthesis, sedoheptulose-7P => ADP-LDmanHep (module M00064, partly present)
1) Sedoheptulose 7-phosphate <=> D-glycero-beta-D-manno-Heptose 7-phosphate (R05645, EC 5.3.1.28). Catalysed by D-sedoheptulose 7-phosphate isomerase: C7M71_027480.
2) D-glycero-beta-D-manno-Heptose 7-phosphate => D-glycero-beta-D-manno-Heptose 1,7-bisphosphate. ATP + D-glycero-beta-D-manno-Heptose 7-phosphate <=> ADP + D-glycero-beta-D-manno-Heptose 1,7-bisphosphate (R05646, EC 2.7.1.167). Catalysed by D-beta-D-heptose 7-phosphate kinase / D-beta-D-heptose 1-phosphate adenosyltransferase: rfaE2 (C7M71_027485).
3) D-glycero-beta-D-manno-Heptose 1,7-bisphosphate => D-glycero-beta-D-manno-Heptose 1-phosphate. D-glycero-beta-D-manno-Heptose 1,7-bisphosphate + H2O <=> D-glycero-beta-D-manno-Heptose 1-phosphate + Orthophosphate (R05647, EC 3.1.3.82). Catalysed by D-glycero-D-manno-heptose 1,7-bisphosphate phosphatase: C7M71_027460.
4) D-glycero-beta-D-manno-Heptose 1-phosphate => ADP-D-glycero-beta-D-manno-heptose. ATP + D-glycero-beta-D-manno-Heptose 1-phosphate <=> Diphosphate + ADP-D-glycero-beta-D-manno-heptose (R05644, EC 2.7.7.70). Catalysed by D-beta-D-heptose 7-phosphate kinase / D-beta-D-heptose 1-phosphate adenosyltransferase: rfaE2.
5) ADP-D-glycero-beta-D-manno-heptose => ADP-L-glycero-beta-D-manno-heptose. Reaction R05176. No gene is listed for this step.

dTDP-D-forosamine biosynthesis (module M00802, partly present)
1) dTDP-4-oxo-6-deoxy-D-glucose => dTDP-3,4-dioxo-2,6-dideoxy-D-glucose. dTDP-4-oxo-6-deoxy-D-glucose <=> dTDP-3,4-dioxo-2,6-dideoxy-D-glucose + H2O (R05518, EC 4.2.1.159). Catalysed by dTDP-4-dehydro-6-deoxy-alpha-D-glucopyranose 2,3-dehydratase: C7M71_025695, C7M71_025875.
2) dTDP-3,4-dioxo-2,6-dideoxy-D-glucose => dTDP-4-oxo-2,6-dideoxy-D-glucose. dTDP-3,4-dioxo-2,6-dideoxy-D-glucose + NADPH + H+ <=> dTDP-4-oxo-2,6-dideoxy-D-glucose + NADP+ (R05526, EC 1.1.1.384). Catalysed by dTDP-3,4-didehydro-2,6-dideoxy-alpha-D-glucose 3-reductase: C7M71_025690.
3) dTDP-4-oxo-2,6-dideoxy-D-glucose => dTDP-4-oxo-2,3,6-trideoxy-D-glucose. dTDP-4-oxo-2,6-dideoxy-D-glucose + Reduced ferredoxin + H+ <=> dTDP-4-oxo-2,3,6-trideoxy-D-glucose + H2O + Oxidized ferredoxin (R08930, EC 4.2.1.164). Catalysed by dTDP-4-dehydro-2,6-dideoxy-D-glucose 3-dehydratase: C7M71_025910.
4) dTDP-4-oxo-2,3,6-trideoxy-D-glucose => dTDP-4-amino-2,3,4,6-tetradeoxy-D-glucose. Reaction R08931. No gene is listed for this step.
5) dTDP-4-amino-2,3,4,6-tetradeoxy-D-glucose => dTDP-D-forosamine. Reaction R08932. No gene is listed for this step.

dTDP-L-Rha biosynthesis, Glc-1P => dTDP-L-Rha (module M00793, partly present)
1) D-Glucose 1-phosphate => dTDP-glucose. dTTP + D-Glucose 1-phosphate <=> Diphosphate + dTDP-glucose (R02328, EC 2.7.7.24). Catalysed by glucose-1-phosphate thymidylyltransferase: C7M71_025710.
2) dTDP-glucose => dTDP-4-oxo-6-deoxy-D-glucose. dTDP-glucose <=> dTDP-4-oxo-6-deoxy-D-glucose + H2O (R06513, EC 4.2.1.46). Catalysed by dTDP-glucose 4,6-dehydratase: rfbB (C7M71_025885), C7M71_027440.
3) dTDP-4-oxo-6-deoxy-D-glucose => dTDP-4-dehydro-beta-L-rhamnose. Reaction R06514. No gene is listed for this step.
4) dTDP-4-dehydro-beta-L-rhamnose => dTDP-L-rhamnose. Reaction R02777. No gene is listed for this step.

GDP-DDmanHep biosynthesis, sedoheptulose-7P => GDP-DDmanHep (module M01028, partly present)
1) Sedoheptulose 7-phosphate <=> D-glycero-alpha-D-manno-Heptose 7-phosphate (R09769, EC 5.3.1.28). Catalysed by D-sedoheptulose 7-phosphate isomerase: C7M71_027480.
2) D-glycero-alpha-D-manno-Heptose 7-phosphate => D-glycero-alpha-D-manno-Heptose 1,7-bisphosphate. Reaction R09770. No gene is listed for this step.
3) D-glycero-alpha-D-manno-Heptose 1,7-bisphosphate => D-glycero-alpha-D-manno-Heptose 1-phosphate. D-glycero-alpha-D-manno-Heptose 1,7-bisphosphate + H2O <=> D-glycero-alpha-D-manno-Heptose 1-phosphate + Orthophosphate (R09771, EC 3.1.3.83). Catalysed by D-glycero-D-manno-heptose 1,7-bisphosphate phosphatase: C7M71_027460.
4) D-glycero-alpha-D-manno-Heptose 1-phosphate => GDP-D-glycero-alpha-D-manno-heptose. Reaction R09772. No gene is listed for this step.

Further reactions
- N-Acetyl-D-mannosamine 6-phosphate => N-Acetylneuraminate 9-phosphate. N-Acetylneuraminate 9-phosphate + Orthophosphate <=> N-Acetyl-D-mannosamine 6-phosphate + Phosphoenolpyruvate + H2O (R04435, EC 2.5.1.56). Catalysed by N-acetylneuraminate synthase: C7M71_012340.
- dTDP-3-methyl-4-oxo-2,6-dideoxy-D-glucose <=> dTDP-3-methyl-4-oxo-2,6-dideoxy-L-allose (R08934, EC 5.1.3.-). Catalysed by NDP-hexose 5-epimerase: C7M71_025900.
- UDP-N-acetyl-alpha-D-glucosamine => UDP-N-acetyl-2-amino-2-deoxy-D-glucuronate. UDP-N-acetyl-alpha-D-glucosamine + 2 NAD+ + H2O <=> UDP-N-acetyl-2-amino-2-deoxy-D-glucuronate + 2 NADH + 2 H+ (R00421, EC 1.1.1.136). Catalysed by UDP-N-acetyl-D-glucosamine dehydrogenase: C7M71_018975.
- UDP-2-acetamido-3-amino-2,3-dideoxy-alpha-D-glucuronate => UDP-2,3-diacetamido-2,3-dideoxy-alpha-D-glucuronate. Acetyl-CoA + UDP-2-acetamido-3-amino-2,3-dideoxy-alpha-D-glucuronate <=> CoA + UDP-2,3-diacetamido-2,3-dideoxy-alpha-D-glucuronate (R10100, EC 2.3.1.201). Catalysed by UDP-2-acetamido-3-amino-2,3-dideoxy-glucuronate N-acetyltransferase: C7M71_010675.
- N-Acetyl-D-mannosamine => N-Acetylneuraminate. N-Acetylneuraminate + Orthophosphate <=> N-Acetyl-D-mannosamine + Phosphoenolpyruvate + H2O (R01804, EC 2.5.1.56). Catalysed by N-acetylneuraminate synthase: C7M71_012340.
- UDP-glucose => UDP-glucuronate. UDP-glucose + H2O + 2 NAD+ <=> UDP-glucuronate + 2 NADH + 2 H+ (R00286, EC 1.1.1.22). Catalysed by UDPglucose 6-dehydrogenase: C7M71_010725.
- UDP-N-acetyl-alpha-D-glucosamine <=> UDP-N-acetyl-D-mannosamine (R00420, EC 5.1.3.14). Catalysed by UDP-N-acetylglucosamine 2-epimerase (non-hydrolysing): C7M71_001435, C7M71_022145.
- UDP-glucose <=> UDP-alpha-D-galactose (R00291, EC 5.1.3.2). Catalysed by UDP-glucose 4-epimerase: C7M71_003330, galE (C7M71_012410), C7M71_017490, galE (C7M71_018735), C7M71_018845.
- dTDP-6-deoxy-beta-L-talose <=> dTDP-L-rhamnose (R10279, EC 5.1.3.25). Catalysed by dTDP-L-rhamnose 4-epimerase: C7M71_024920.
- alpha-D-Glucose 6-phosphate <=> D-Fructose 6-phosphate (R13199, EC 5.3.1.9). Catalysed by glucose-6-phosphate isomerase: C7M71_023480.
- D-Fructose => D-Fructose 6-phosphate. ATP + D-Fructose <=> ADP + D-Fructose 6-phosphate (R00760, EC 2.7.1.4). Catalysed by fructokinase: C7M71_023070.

Modules complete in this genome
- UDP-Glc biosynthesis, Glc => UDP-Glc (M00549)
- UDP-Gal biosynthesis, Gal => UDP-Gal (M00554)
- UDP-GlcNAc biosynthesis, prokaryotes, Fru-6P => UDP-GlcNAc (M00909)
- UDP-MurNAc biosynthesis, Fru-6P => UDP-MurNAc (M00995)
- GDP-Man biosynthesis, Fru-6P => GDP-Man (M01000)
